One subsystem of Gut microbiome atlas model msp_0585, a genome-scale metabolic model of Methanobrevibacter smithii 1 (metagenomic species pangenome msp_0585): 16 reactions.
The model file names no subsystems; reactions are grouped by the subsystem or pathway that their identifiers have in BiGG, VMH, KEGG or MetaCyc, so a group may be only a fragment of its pathway.

1. L-Serine hydro-lyase (adding indoleglycerol-phosphate), EC 4.2.1.20
   L-Serine + indol => H2O + L-Tryptophan  (cytosol)

2. L-Arogenate hydro-lyase (decarboxylating), EC 4.2.1.51, 4.2.1.91
   H+ + Pretyrosine => H2O + CO2 + L-Phenylalanine  (cytosol)

3. (1S,2R)-1-C-(indol-3-yl)glycerol 3-phosphate, EC 4.1.2.8, 4.2.1.20
   Glyceraldehyde3-phosphate + indol => Indoleglycerol phosphate  (cytosol)

4. ATP:shikimate 3-phosphotransferase, EC 2.7.1.71
   ATP + Shikimate => ADP + 3-phosphoshikimate  (cytosol)

5. Phosphoenolpyruvate:3-phosphoshikimate, EC 2.5.1.19
   Phosphoenolpyruvate + 3-phosphoshikimate <=> Phosphate + H+ + 5-O--1-Carboxyvinyl-3-phosphoshikimate  (cytosol)

6. 5-O-(1-Carboxyvinyl)-3-phosphoshikimate phosphate-lyase, EC 4.2.3.5
   5-O--1-Carboxyvinyl-3-phosphoshikimate => Phosphate + H+ + Chorismate  (cytosol)

7. Chorismate pyruvate-lyase (amino-accepting), EC 4.1.3.27
   NH3 + Chorismate => H2O + Pyruvate + H+ + Anthranilate  (cytosol)

8. N-(5-Phospho-D-ribosyl)anthranilate:pyrophosphate, EC 2.4.2.18
   Anthranilate + PRPP => PPi + N-5-phosphoribosyl-anthranilate  (cytosol)

9. N-(5-Phospho-beta-D-ribosyl)anthranilate ketol-isomerase, EC 5.3.1.24
   N-5-phosphoribosyl-anthranilate <=> 1-(2-carboxyphenylamino)-1-deoxyribulose 5-phosphate  (cytosol)

10. 1-(2-Carboxyphenylamino)-1-deoxy-D-ribulose-5-phosphate, EC 4.1.1.48
   H+ + 1-(2-carboxyphenylamino)-1-deoxyribulose 5-phosphate => H2O + CO2 + Indoleglycerol phosphate  (cytosol)

11. Chorismate pyruvate-lyase (amino-accepting), EC 4.1.3.27
   L-Glutamine + Chorismate => Pyruvate + L-Glutamate + H+ + Anthranilate  (cytosol)

12. Chorismate pyruvatemutase, EC 5.4.99.5
   Chorismate => Prephenate  (cytosol)

13. Prephenate hydro-lyase (decarboxylating), EC 4.2.1.51, 4.2.1.91
   H+ + Prephenate => H2O + CO2 + Phenylpyruvate  (cytosol)

14. Prephenate:NAD+ oxidoreductase(decarboxylating), EC 1.3.1.12, 1.3.1.43, 1.3.1.52
   NAD + Prephenate => NADH + CO2 + p-hydroxyphenylpyruvate  (cytosol)

15. 2-Dehydro-3-deoxy-D-arabino-heptonate 7-phosphate phosphate-lyase, EC 4.2.3.4, 4.6.1.3
   DAHP => Phosphate + H+ + 5-Dehydroquinate  (cytosol)

16. 3-Dehydroquinate hydro-lyase, EC 4.2.1.10
   5-Dehydroquinate => H2O + 3-Dehydroshikimate  (cytosol)

Subsystem: Phenylalanine, tyrosine and tryptophan biosynthesis